Citrate cycle (TCA cycle) in Raoultella ornithinolytica B6
Subsystem of Path2Models BMID000000142584, a genome-scale metabolic model of Raoultella ornithinolytica B6. It holds 25 reactions and 44 genes.
The model assigns no subsystems; reactions are grouped by the KEGG pathway of their KEGG reaction, so a group may be only a fragment of its pathway. Arrows are two-way because the pipeline did not curate directions.

1. oxalosuccinate carboxy-lyase (2-oxoglutarate-forming) (MNXR5404_i), EC 1.1.1.41, 1.1.1.42, 4.1.1.-
   H(+) + oxalatosuccinate(3-) <-> CO(2) + 2-oxoglutarate  (intracellular)
   Genes: RORB6_08925

2. R00621 (MNXR59171_i), EC 1.2.4.2
   2 H(+) + 2-oxoglutarate + Thiamine diphosphate <-> CO(2) + 3-Carboxy-1-hydroxypropyl-ThPP  (intracellular)
   Genes: RORB6_11440 or RORB6_11435 or RORB6_14590

3. R03316 (MNXR59473_i), EC 1.2.4.2
   [Dihydrolipoyllysine-residue succinyltransferase] S-succinyldihydrolipoyllysine + Thiamine diphosphate <-> 3-Carboxy-1-hydroxypropyl-ThPP + Enzyme N6-(lipoyl)lysine  (intracellular)
   Genes: RORB6_11440 or RORB6_11435 or RORB6_14590

4. R03270 (MNXR59470_i), EC 1.2.4.1
   H(+) + [Dihydrolipoyllysine-residue acetyltransferase] S-acetyldihydrolipoyllysine + Thiamine diphosphate <-> 2-Hydroxyethyl-ThPP + Enzyme N6-(lipoyl)lysine  (intracellular)
   Genes: RORB6_14600 or RORB6_14590 or RORB6_14595

5. pyruvate:thiamin diphosphate acetaldehydetransferase (decarboxylating) (MNXR59103_i), EC 1.2.4.1, 2.2.1.6, 4.1.1.1
   H(+) + H(+) + pyruvate + Thiamine diphosphate <-> CO(2) + 2-Hydroxyethyl-ThPP  (intracellular)
   Genes: RORB6_14600 or RORB6_04585 or RORB6_14825 or RORB6_14830 or RORB6_18015 or RORB6_18020 or RORB6_18875 or RORB6_18880 or RORB6_14590 or RORB6_14595

6. ATP:oxaloacetate carboxy-lyase (transphosphorylating;phosphoenolpyruvate-forming) (MNXR4383_i), EC 4.1.1.49
   CO(2) + ADP + phosphoenolpyruvate <-> ATP + oxaloacetate  (intracellular)
   Genes: RORB6_20565 or RORB6_18095

7. acetyl-CoA:oxaloacetate C-acetyltransferase (thioester-hydrolysing) (MNXR1298_i), EC 2.3.3.1, 2.3.3.3, 4.1.3.7
   H2O + acetyl-CoA(4-) + oxaloacetate <-> H(+) + CoA + citrate  (intracellular)
   Genes: RORB6_11465 or RORB6_12735 or RORB6_22470 or RORB6_22475 or RORB6_22480

8. citrate hydro-lyase (cis-aconitate-forming) (MNXR443_i), EC 4.2.1.3, 4.2.1.4
   H2O + cis-aconitate(3-) <-> citrate  (intracellular)
   Genes: RORB6_08285 or RORB6_14570

9. acetyl-CoA:oxaloacetate C-acetyltransferase [(pro-S)-carboxymethyl-forming, ADP-phosphorylating] (MNXR389_i), EC 2.3.3.8, 4.1.3.6
   CoA + citrate + ATP <-> acetyl-CoA(4-) + oxaloacetate + ADP + phosphate  (intracellular)
   Genes: RORB6_11465 or RORB6_12735 or RORB6_22470 or RORB6_22475 or RORB6_22480

10. acetyl-CoA:enzyme N6-(dihydrolipoyl)lysine S-acetyltransferase (MNXR15075_i), EC 2.3.1.12
   dihydrolipoylprotein + acetyl-CoA(4-) <-> CoA + [Dihydrolipoyllysine-residue acetyltransferase] S-acetyldihydrolipoyllysine  (intracellular)
   Genes: RORB6_14595 or RORB6_14590 or RORB6_14600

11. pyruvate:ferredoxin 2-oxidoreductase (CoA-acetylating) (MNXR56605_i), EC 1.2.7.-, 1.2.7.1
   H(+) + CO(2) + reduced ferredoxin + acetyl-CoA(4-) <-> CoA + oxidized ferredoxin + pyruvate  (intracellular)
   Genes: RORB6_03480 or RORB6_03615 or RORB6_09605 or RORB6_10475 or RORB6_10900 or RORB6_14590 or RORB6_14595 or RORB6_14600 or RORB6_15750 or RORB6_07635

12. 2-oxoglutarate:ferredoxin oxidoreductase (decarboxylating) (MNXR3972_i), EC 1.2.7.3
   2 H(+) + CO(2) + 2 reduced ferredoxin + succinyl-CoA(5-) <-> CoA + 2 oxidized ferredoxin + 2-oxoglutarate  (intracellular)
   Genes: RORB6_11435 or RORB6_11440 or RORB6_14590

13. Isocitrate:NAD+ oxidoreductase (decarboxylating) (MNXR31728_i), EC 1.1.1.286, 1.1.1.41
   NAD(+) + isocitrate(3-) <-> NADH(2-) + CO(2) + 2-oxoglutarate  (intracellular)
   Genes: RORB6_08925

14. GTP:oxaloacetate carboxy-lyase (adding GTP;phosphoenolpyruvate-forming) (MNXR55831_i), EC 4.1.1.32
   H(+) + oxaloacetate + GTP <-> CO(2) + GDP(2-) + phosphoenolpyruvate  (intracellular)
   Genes: RORB6_18095 or RORB6_20565

15. ITP:oxaloacetate carboxy-lyase (adding ITP; phosphoenolpyruvate-forming) (MNXR57656_i), EC 4.1.1.32, 4.1.1.49
   H(+) + CO(2) + phosphoenolpyruvate + IDP <-> ITP(3-) + oxaloacetate  (intracellular)
   Genes: RORB6_18095 or RORB6_20565

16. Succinate:CoA ligase (IDP-forming) (MNXR59181_i), EC 6.2.1.4
   H(+) + phosphate + IDP + succinyl-CoA(5-) <-> CoA + succinate(2-) + ITP(3-)  (intracellular)
   Genes: RORB6_11425 or RORB6_11430

17. Succinate:CoA ligase (ADP-forming) (MNXR4958_i), EC 6.2.1.4, 6.2.1.5
   ADP + phosphate + succinyl-CoA(5-) <-> CoA + succinate(2-) + ATP  (intracellular)
   Genes: RORB6_11425 or RORB6_11430

18. Succinate:CoA ligase (GDP-forming) (MNXR55927_i), EC 6.2.1.4
   H(+) + CoA + succinate(2-) + GTP <-> GDP(2-) + phosphate + succinyl-CoA(5-)  (intracellular)
   Genes: RORB6_11425 or RORB6_11430

19. succinyl-CoA:enzyme N6-(dihydrolipoyl)lysine S-succinyltransferase (MNXR15076_i), EC 2.3.1.61
   dihydrolipoylprotein + succinyl-CoA(5-) <-> CoA + [Dihydrolipoyllysine-residue succinyltransferase] S-succinyldihydrolipoyllysine  (intracellular)
   Genes: RORB6_11435 or RORB6_11440 or RORB6_14590

20. Succinate:ubiquinone oxidoreductase (MNXR35686_i), EC 1.3.5.1
   succinate(2-) + Ubiquinone <-> Ubiquinol + fumarate(2-)  (intracellular)
   Genes: RORB6_05405 or RORB6_11445 or RORB6_11450 or RORB6_11455 or RORB6_11460 or RORB6_16785 or RORB6_16790 or RORB6_16795 or RORB6_16800

21. (S)-malate hydro-lyase (fumarate-forming) (MNXR2338_i), EC 4.2.1.2
   H2O + fumarate(2-) <-> (S)-malate  (intracellular)
   Genes: RORB6_05210 or RORB6_05215 or RORB6_05395

22. (S)-malate:NAD+ oxidoreductase (MNXR3464_i), EC 1.1.1.299, 1.1.1.37, 1.1.1.38
   H(+) + NADH(2-) + oxaloacetate <-> NAD(+) + (S)-malate  (intracellular)
   Genes: RORB6_21200

23. enzyme N6-(dihydrolipoyl)lysine:NAD+ oxidoreductase (MNXR60456_i), EC 1.8.1.4
   H(+) + NADH(2-) + Enzyme N6-(lipoyl)lysine <-> dihydrolipoylprotein + NAD(+)  (intracellular)
   Genes: RORB6_14590 or RORB6_11435 or RORB6_11440 or RORB6_14595 or RORB6_14600

24. Isocitrate:NADP+ oxidoreductase (MNXR35657_i), EC 1.1.1.42
   H(+) + oxalatosuccinate(3-) + NADPH <-> NADP(+) + isocitrate(3-)  (intracellular)
   Genes: RORB6_08925

25. isocitrate hydro-lyase (cis-aconitate-forming) (MNXR30609_i), EC 4.2.1.3
   H2O + cis-aconitate(3-) <-> isocitrate(3-)  (intracellular)
   Genes: RORB6_08285 or RORB6_14570